# Biosynthesis of cofactors - Streptomyces yunnanensis (part 1 of 2)
KEGG pathway syun01240
Organism: Streptomyces yunnanensis (Prokaryotes > Bacteria > Actinomycetota > Streptomyces)
The steps and any description are KEGG's general ones. This genome's genes are matched to them by orthology.
Class: Pathway map

[Cobalamin biosynthesis, cobyrinate a,c-diamide => cobalamin (module M00122, complete in this genome)]
Step 1: Cob(II)yrinate a,c diamide => Adenosyl cobyrinate a,c diamide. 2 ATP + 2 Cob(II)yrinate a,c diamide + [Reduced NADPH---hemoprotein reductase] <=> 2 Triphosphate + 2 Adenosyl cobyrinate a,c diamide + [Oxidized NADPH---hemoprotein reductase] (R12184, EC 2.5.1.17). Catalysed by cob(I)alamin adenosyltransferase: MOV08_14550; cob(I)alamin adenosyltransferase: cobO (MOV08_30955).
Step 2: Adenosyl cobyrinate a,c diamide => Adenosyl cobyrinate hexaamide. Adenosyl cobyrinate a,c diamide + 4 L-Glutamine + 4 ATP + 4 H2O <=> Adenosyl cobyrinate hexaamide + 4 L-Glutamate + 4 Orthophosphate + 4 ADP (R05225, EC 6.3.5.10). Catalysed by adenosylcobyric acid synthase: MOV08_30965.
Step 3: Adenosyl cobyrinate hexaamide => Adenosyl cobinamide. ATP + Adenosyl cobyrinate hexaamide + (R)-1-Aminopropan-2-ol <=> ADP + Orthophosphate + Adenosyl cobinamide (R07302, EC 6.3.1.10). Catalysed by adenosylcobinamide-phosphate synthase: MOV08_30970.
Step 4: Adenosyl cobinamide => Adenosyl cobinamide phosphate. Adenosyl cobinamide + ATP <=> Adenosyl cobinamide phosphate + ADP (R05221, EC 2.7.1.156). Catalysed by adenosylcobinamide kinase / adenosylcobinamide-phosphate guanylyltransferase: MOV08_29545. Alternatively: Adenosyl cobinamide + GTP <=> Adenosyl cobinamide phosphate + GDP (R06558, EC 2.7.1.156). Catalysed by adenosylcobinamide kinase / adenosylcobinamide-phosphate guanylyltransferase: MOV08_29545.
  Alternative to steps 3-4: Adenosyl cobyrinate hexaamide => Adenosyl cobinamide phosphate. Adenosyl cobyrinate hexaamide + D-1-Aminopropan-2-ol O-phosphate + ATP <=> Adenosyl cobinamide phosphate + ADP + Orthophosphate (R06529, EC 6.3.1.10). Catalysed by adenosylcobinamide-phosphate synthase: MOV08_30970.
Step 5: Adenosyl cobinamide phosphate => Adenosine-GDP-cobinamide. Adenosyl cobinamide phosphate + GTP <=> Adenosine-GDP-cobinamide + Diphosphate (R05222, EC 2.7.7.62). Catalysed by adenosylcobinamide kinase / adenosylcobinamide-phosphate guanylyltransferase: MOV08_29545.
Step 6: New starting compound: Dimethylbenzimidazole => N1-(5-Phospho-alpha-D-ribosyl)-5,6-dimethylbenzimidazole. Nicotinate D-ribonucleotide + Dimethylbenzimidazole <=> Nicotinate + N1-(5-Phospho-alpha-D-ribosyl)-5,6-dimethylbenzimidazole + H+ (R04148, EC 2.4.2.21). Catalysed by nicotinate-nucleotide--dimethylbenzimidazole phosphoribosyltransferase: cobT (MOV08_29535), cobT (MOV08_32790).
Step 7: N1-(5-Phospho-alpha-D-ribosyl)-5,6-dimethylbenzimidazole => alpha-Ribazole. N1-(5-Phospho-alpha-D-ribosyl)-5,6-dimethylbenzimidazole + H2O <=> alpha-Ribazole + Orthophosphate (R04594, EC 3.1.3.73). Catalysed by ribonuclease H / adenosylcobalamin/alpha-ribazole phosphatase: MOV08_28910.
Step 8: Adenosine-GDP-cobinamide + alpha-Ribazole => Cobamide coenzyme. Cobamide coenzyme + GMP <=> Adenosine-GDP-cobinamide + alpha-Ribazole (R05223, EC 2.7.8.26). Catalysed by adenosylcobinamide-GDP ribazoletransferase: MOV08_29520.

[Riboflavin biosynthesis, plants and bacteria, GTP => riboflavin/FMN/FAD (module M00125, complete in this genome)]
Step 1: GTP => 2,5-Diamino-6-(5-phospho-D-ribosylamino)pyrimidin-4(3H)-one. GTP + 4 H2O <=> Formate + 2,5-Diamino-6-(5-phospho-D-ribosylamino)pyrimidin-4(3H)-one + 2 Orthophosphate (R00425, EC 3.5.4.25). Catalysed by GTP cyclohydrolase II: ribA (MOV08_35645), ribA (MOV08_43640); 3,4-dihydroxy 2-butanone 4-phosphate synthase / GTP cyclohydrolase II: ribA (MOV08_35645), ribA (MOV08_43640), ribA (MOV08_33585).
Step 2: 2,5-Diamino-6-(5-phospho-D-ribosylamino)pyrimidin-4(3H)-one => 5-Amino-6-(5'-phosphoribosylamino)uracil. 2,5-Diamino-6-(5-phospho-D-ribosylamino)pyrimidin-4(3H)-one + H2O <=> 5-Amino-6-(5'-phosphoribosylamino)uracil + Ammonia (R03459, EC 3.5.4.26). Catalysed by diaminohydroxyphosphoribosylaminopyrimidine deaminase / 5-amino-6-(5-phosphoribosylamino)uracil reductase: MOV08_00355, ribD (MOV08_33570), MOV08_35635, MOV08_43605.
Step 3: 5-Amino-6-(5'-phosphoribosylamino)uracil => 5-Amino-6-(5'-phospho-D-ribitylamino)uracil. 5-Amino-6-(5'-phospho-D-ribitylamino)uracil + NADP+ <=> 5-Amino-6-(5'-phosphoribosylamino)uracil + NADPH + H+ (R03458, EC 1.1.1.193). Catalysed by diaminohydroxyphosphoribosylaminopyrimidine deaminase / 5-amino-6-(5-phosphoribosylamino)uracil reductase: MOV08_00355, ribD, MOV08_35635, MOV08_43605.
Step 4: 5-Amino-6-(5'-phospho-D-ribitylamino)uracil => 5-Amino-6-(1-D-ribitylamino)uracil. 5-Amino-6-(5'-phospho-D-ribitylamino)uracil + H2O <=> 5-Amino-6-(1-D-ribitylamino)uracil + Orthophosphate (R07280, EC 3.1.3.104). Catalysed by FMN hydrolase / 5-amino-6-(5-phospho-D-ribitylamino)uracil phosphatase: MOV08_16800.
Step 5: New starting compound: D-Ribulose 5-phosphate => L-3,4-Dihydroxybutan-2-one 4-phosphate. D-Ribulose 5-phosphate <=> L-3,4-Dihydroxybutan-2-one 4-phosphate + Formate (R07281, EC 4.1.99.12). Catalysed by 3,4-dihydroxy 2-butanone 4-phosphate synthase / GTP cyclohydrolase II: ribA.
Step 6: 5-Amino-6-(1-D-ribitylamino)uracil + L-3,4-Dihydroxybutan-2-one 4-phosphate => 6,7-Dimethyl-8-(D-ribityl)lumazine. 5-Amino-6-(1-D-ribitylamino)uracil + L-3,4-Dihydroxybutan-2-one 4-phosphate <=> 6,7-Dimethyl-8-(D-ribityl)lumazine + 2 H2O + Orthophosphate (R04457, EC 2.5.1.78). Catalysed by 6,7-dimethyl-8-ribityllumazine synthase: ribH (MOV08_33590).
Step 7: 6,7-Dimethyl-8-(D-ribityl)lumazine => Riboflavin. 2 6,7-Dimethyl-8-(D-ribityl)lumazine <=> Riboflavin + 5-Amino-6-(1-D-ribitylamino)uracil (R00066, EC 2.5.1.9). Catalysed by riboflavin synthase: MOV08_33575.
Step 8: Riboflavin => FMN. ATP + Riboflavin <=> ADP + FMN (R00549, EC 2.7.1.26). Catalysed by riboflavin kinase / FMN adenylyltransferase: MOV08_13105.
Step 9: FMN => FAD. ATP + FMN <=> Diphosphate + FAD (R00161, EC 2.7.7.2). Catalysed by riboflavin kinase / FMN adenylyltransferase: MOV08_13105.

[Heme biosynthesis, bacteria, glutamyl-tRNA => coproporphyrin III => heme (module M00926, complete in this genome)]
Step 1: L-Glutamyl-tRNA(Glu) => (S)-4-Amino-5-oxopentanoate. L-Glutamyl-tRNA(Glu) + NADPH + H+ <=> (S)-4-Amino-5-oxopentanoate + tRNA(Glu) + NADP+ (R04109, EC 1.2.1.70). Catalysed by glutamyl-tRNA reductase: MOV08_22945.
Step 2: (S)-4-Amino-5-oxopentanoate => 5-Aminolevulinate. 5-Aminolevulinate <=> (S)-4-Amino-5-oxopentanoate (R02272, EC 5.4.3.8). Catalysed by glutamate-1-semialdehyde 2,1-aminomutase: hemL (MOV08_23125), MOV08_38390.
Step 3: 5-Aminolevulinate => Porphobilinogen. 2 5-Aminolevulinate <=> Porphobilinogen + 2 H2O (R00036, EC 4.2.1.24). Catalysed by porphobilinogen synthase: hemB (MOV08_22960).
Step 4: Porphobilinogen => Hydroxymethylbilane. 4 Porphobilinogen + H2O <=> Hydroxymethylbilane + 4 Ammonia (R00084, EC 2.5.1.61). Catalysed by hydroxymethylbilane synthase: hemC (MOV08_22950), hemC (MOV08_38960).
Step 5: Hydroxymethylbilane => Uroporphyrinogen III. Hydroxymethylbilane <=> Uroporphyrinogen III + H2O (R03165, EC 4.2.1.75). Catalysed by uroporphyrinogen-III synthase: MOV08_25940; uroporphyrinogen III methyltransferase / synthase: MOV08_22955.
Step 6: Uroporphyrinogen III => Coproporphyrinogen III. Uroporphyrinogen III <=> Coproporphyrinogen III + 4 CO2 (R03197, EC 4.1.1.37). Catalysed by uroporphyrinogen decarboxylase: hemE (MOV08_11745).
Step 7: Coproporphyrinogen III => Coproporphyrin III. Coproporphyrinogen III + 3 Oxygen <=> Coproporphyrin III + 3 Hydrogen peroxide (R04178, EC 1.3.3.15). Catalysed by protoporphyrinogen/coproporphyrinogen III oxidase: hemG (MOV08_11725).
Step 8: Coproporphyrin III => Fe-coproporphyrin III. Fe-coproporphyrin III + 2 H+ <=> Coproporphyrin III + Fe2+ (R11329, EC 4.99.1.9). Catalysed by protoporphyrin/coproporphyrin ferrochelatase: MOV08_12195.
Step 9: Fe-coproporphyrin III => Heme. Fe-coproporphyrin III + 2 Hydrogen peroxide <=> Heme + 2 CO2 + 4 H2O (R11522, EC 1.3.98.5). Catalysed by hydrogen peroxide-dependent heme synthase: MOV08_11720.

[Siroheme biosynthesis, glutamyl-tRNA => siroheme (module M00846, complete in this genome)]
Step 1: L-Glutamyl-tRNA(Glu) => (S)-4-Amino-5-oxopentanoate. Reaction R04109 (MOV08_22945), as in step 1 of module M00926.
Step 2: (S)-4-Amino-5-oxopentanoate => 5-Aminolevulinate. Reaction R02272 (hemL, MOV08_38390), as in step 2 of module M00926.
Step 3: 5-Aminolevulinate => Porphobilinogen. Reaction R00036 (hemB), as in step 3 of module M00926.
Step 4: Porphobilinogen => Hydroxymethylbilane. Reaction R00084 (hemC), as in step 4 of module M00926.
Step 5: Hydroxymethylbilane => Uroporphyrinogen III. Reaction R03165 (MOV08_25940, MOV08_22955), as in step 5 of module M00926.
Step 6: Uroporphyrinogen III => Precorrin 2. 2 S-Adenosyl-L-methionine + Uroporphyrinogen III <=> 2 S-Adenosyl-L-homocysteine + Precorrin 2 (R03194, EC 2.1.1.107). Catalysed by uroporphyrin-III C-methyltransferase / precorrin-2 dehydrogenase / sirohydrochlorin ferrochelatase: cobA (MOV08_32795); uroporphyrinogen III methyltransferase / synthase: MOV08_22955.
Step 7: Precorrin 2 => Sirohydrochlorin. Precorrin 2 + NAD+ <=> Sirohydrochlorin + NADH + H+ (R03947, EC 1.3.1.76). Catalysed by uroporphyrin-III C-methyltransferase / precorrin-2 dehydrogenase / sirohydrochlorin ferrochelatase: cobA.
Step 8: Sirohydrochlorin => Siroheme. Siroheme + 2 H+ <=> Fe2+ + Sirohydrochlorin (R02864, EC 4.99.1.4). Catalysed by uroporphyrin-III C-methyltransferase / precorrin-2 dehydrogenase / sirohydrochlorin ferrochelatase: cobA.

[NAD biosynthesis, aspartate => quinolinate => NAD (module M00115, complete in this genome)]
Step 1: L-Aspartate => Iminoaspartate. L-Aspartate + Oxygen <=> Iminoaspartate + Hydrogen peroxide (R00481, EC 1.4.3.16). Catalysed by L-aspartate oxidase: MOV08_18965.
Step 2: Iminoaspartate => Quinolinate. Quinolinate + 2 H2O + Orthophosphate <=> Iminoaspartate + Glycerone phosphate (R04292, EC 2.5.1.72). Catalysed by quinolinate synthase: nadA (MOV08_29595).
Step 3: Quinolinate => Nicotinate D-ribonucleotide. Nicotinate D-ribonucleotide + Diphosphate + CO2 <=> Quinolinate + 5-Phospho-alpha-D-ribose 1-diphosphate (R03348, EC 2.4.2.19). Catalysed by nicotinate-nucleotide pyrophosphorylase (carboxylating): nadC (MOV08_18960).
Step 4: Nicotinate D-ribonucleotide => Deamino-NAD+. ATP + Nicotinate D-ribonucleotide <=> Diphosphate + Deamino-NAD+ (R03005, EC 2.7.7.18). Catalysed by nicotinate-nucleotide adenylyltransferase: nadD (MOV08_27475).
Step 5: Deamino-NAD+ => NAD+. ATP + Deamino-NAD+ + Ammonia <=> AMP + Diphosphate + NAD+ (R00189, EC 6.3.1.5). Catalysed by NAD+ synthase: nadE (MOV08_14205). Alternatively: ATP + Deamino-NAD+ + L-Glutamine + H2O <=> AMP + Diphosphate + NAD+ + L-Glutamate (R00257, EC 6.3.5.1). Catalysed by NAD+ synthase (glutamine-hydrolysing): MOV08_29215.

[Menaquinone biosynthesis, futalosine pathway (module M00930, complete in this genome)]
Step 1: Chorismate => 3-[(1-Carboxyvinyl)oxy]benzoate. Chorismate <=> 3-[(1-Carboxyvinyl)oxy]benzoate + H2O (R10666, EC 4.2.1.151). Catalysed by chorismate dehydratase: MOV08_23265.
Step 2: 3-[(1-Carboxyvinyl)oxy]benzoate => 6-Amino-6-deoxyfutalosine. S-Adenosyl-L-methionine + 3-[(1-Carboxyvinyl)oxy]benzoate + H2O <=> 6-Amino-6-deoxyfutalosine + L-Methionine + HCO3- (R10667, EC 2.5.1.120). Catalysed by aminodeoxyfutalosine synthase: mqnE (MOV08_23215).
Step 3: 6-Amino-6-deoxyfutalosine => Futalosine. 6-Amino-6-deoxyfutalosine + H2O <=> Futalosine + Ammonia (R10695, EC 3.5.4.40). Catalysed by aminodeoxyfutalosine deaminase: MOV08_13270.
Step 4: Futalosine => Dehypoxanthine futalosine. Futalosine + H2O <=> Dehypoxanthine futalosine + Hypoxanthine (R08587, EC 3.2.2.26). Catalysed by futalosine hydrolase: MOV08_17900.
Step 5: Dehypoxanthine futalosine => Cyclic dehypoxanthine futalosine. Dehypoxanthine futalosine + S-Adenosyl-L-methionine <=> Cyclic dehypoxanthine futalosine + 5'-Deoxyadenosine + L-Methionine (R08588, EC 1.21.98.1). Catalysed by cyclic dehypoxanthinyl futalosine synthase: mqnC (MOV08_23280).
Step 6: Cyclic dehypoxanthine futalosine => 1,4-Dihydroxy-6-naphthoate. Cyclic dehypoxanthine futalosine <=> 1,4-Dihydroxy-6-naphthoate + Glycerone (R08589, EC 4.1.99.29). Catalysed by 5,8-dihydroxy-2-naphthoate synthase: MOV08_17905.

[Pyrimidine ribonucleotide biosynthesis, UMP => UDP/UTP,CDP/CTP (module M00052, complete in this genome)]
Step 1: UMP <=> UDP. ATP + UMP <=> ADP + UDP (R00158, EC 2.7.4.22). Catalysed by uridylate kinase: pyrH (MOV08_13385).
Step 2: UDP <=> UTP. ATP + UDP <=> ADP + UTP (R00156, EC 2.7.4.6). Catalysed by nucleoside-diphosphate kinase: MOV08_22325, ndk (MOV08_27360).
Step 3: UTP => CTP. ATP + UTP + Ammonia <=> ADP + Orthophosphate + CTP (R00571, EC 6.3.4.2). Catalysed by CTP synthase: MOV08_31465. Alternatively: ATP + UTP + L-Glutamine + H2O <=> ADP + Orthophosphate + CTP + L-Glutamate (R00573, EC 6.3.4.2). Catalysed by CTP synthase: MOV08_31465.
Step 4: CTP <=> CDP. ATP + CDP <=> ADP + CTP (R00570, EC 2.7.4.6). Catalysed by nucleoside-diphosphate kinase: MOV08_22325, ndk.

[Coenzyme A biosynthesis, pantothenate => CoA (module M00120, complete in this genome)]
Step 1: Pantothenate => D-4'-Phosphopantothenate. ATP + Pantothenate <=> ADP + D-4'-Phosphopantothenate (R03018, EC 2.7.1.33). Catalysed by type I pantothenate kinase: coaA (MOV08_23865); type III pantothenate kinase: MOV08_18955.
Step 2: D-4'-Phosphopantothenate => (R)-4'-Phosphopantothenoyl-L-cysteine. CTP + D-4'-Phosphopantothenate + L-Cysteine <=> CMP + Diphosphate + (R)-4'-Phosphopantothenoyl-L-cysteine (R04231, EC 6.3.2.5). Catalysed by phosphopantothenoylcysteine decarboxylase / phosphopantothenate---cysteine ligase: coaBC (MOV08_33440).
Step 3: (R)-4'-Phosphopantothenoyl-L-cysteine => Pantetheine 4'-phosphate. (R)-4'-Phosphopantothenoyl-L-cysteine <=> Pantetheine 4'-phosphate + CO2 (R03269, EC 4.1.1.36). Catalysed by phosphopantothenoylcysteine decarboxylase / phosphopantothenate---cysteine ligase: coaBC.
Step 4: Pantetheine 4'-phosphate => Dephospho-CoA. ATP + Pantetheine 4'-phosphate <=> Diphosphate + Dephospho-CoA (R03035, EC 2.7.7.3). Catalysed by pantetheine-phosphate adenylyltransferase: coaD (MOV08_13600).
Step 5: Dephospho-CoA => CoA. ATP + Dephospho-CoA <=> ADP + CoA (R00130, EC 2.7.1.24). Catalysed by dephospho-CoA kinase: coaE (MOV08_30460).

[Biotin biosynthesis, pimeloyl-ACP/CoA => biotin (module M00123, complete in this genome)]
Step 1: Pimeloyl-[acyl-carrier protein] => 8-Amino-7-oxononanoate. Pimeloyl-[acyl-carrier protein] + L-Alanine <=> 8-Amino-7-oxononanoate + Acyl-carrier protein + CO2 (R10124, EC 2.3.1.47). Catalysed by 8-amino-7-oxononanoate synthase: MOV08_05810.
Step 2: New starting compound: Pimeloyl-CoA => 8-Amino-7-oxononanoate. Pimeloyl-CoA + L-Alanine <=> 8-Amino-7-oxononanoate + CoA + CO2 (R03210, EC 2.3.1.47). Catalysed by 8-amino-7-oxononanoate synthase: MOV08_05810.
Step 3: 8-Amino-7-oxononanoate => 7,8-Diaminononanoate. S-Adenosyl-L-methionine + 8-Amino-7-oxononanoate <=> S-Adenosyl-4-methylthio-2-oxobutanoate + 7,8-Diaminononanoate (R03231, EC 2.6.1.62). Catalysed by adenosylmethionine---8-amino-7-oxononanoate aminotransferase: MOV08_05820.
Step 4: 7,8-Diaminononanoate => Dethiobiotin. ATP + 7,8-Diaminononanoate + CO2 <=> ADP + Orthophosphate + Dethiobiotin (R03182, EC 6.3.3.3). Catalysed by dethiobiotin synthetase: bioD (MOV08_05825).
Step 5: Dethiobiotin => Biotin. Dethiobiotin + Sulfur donor + 2 S-Adenosyl-L-methionine + 2 e- + 2 H+ <=> Biotin + 2 L-Methionine + 2 5'-Deoxyadenosine (R01078, EC 2.8.1.6). Catalysed by biotin synthase: bioB (MOV08_05815), MOV08_24680, MOV08_33795.

[Adenine ribonucleotide biosynthesis, IMP => ADP,ATP (module M00049, complete in this genome)]
Step 1: IMP => N6-(1,2-Dicarboxyethyl)-AMP. GTP + IMP + L-Aspartate <=> GDP + Orthophosphate + N6-(1,2-Dicarboxyethyl)-AMP (R01135, EC 6.3.4.4). Catalysed by adenylosuccinate synthase: MOV08_22575.
Step 2: N6-(1,2-Dicarboxyethyl)-AMP => AMP. N6-(1,2-Dicarboxyethyl)-AMP <=> Fumarate + AMP (R01083, EC 4.3.2.2). Catalysed by adenylosuccinate lyase: purB (MOV08_05925).
Step 3: AMP => ADP. ATP + AMP <=> 2 ADP (R00127, EC 2.7.4.3). Catalysed by adenylate kinase: MOV08_23795.
Step 4: ADP => ATP. ATP + NDP <=> ADP + Nucleoside triphosphate (R00331, EC 2.7.4.6). Catalysed by nucleoside-diphosphate kinase: MOV08_22325, ndk.

[Lipoic acid biosynthesis, plants and bacteria, octanoyl-ACP => dihydrolipoyl-E2/H (module M00881, complete in this genome)]
Step 1: Octanoyl-[acp] => [Lipoyl-carrier protein E2]-N6-octanoyl-L-lysine. Octanoyl-[acp] + Lipoyl-carrier protein E2 <=> [Lipoyl-carrier protein E2]-N6-octanoyl-L-lysine + Acyl-carrier protein (R12427, EC 2.3.1.181). Catalysed by lipoyl(octanoyl) transferase: lipB (MOV08_29450).
Step 2: [Lipoyl-carrier protein E2]-N6-octanoyl-L-lysine => Enzyme N6-(dihydrolipoyl)lysine. [Lipoyl-carrier protein E2]-N6-octanoyl-L-lysine + [Fe-S] cluster scaffold protein carrying a [4Fe-4S]2+ cluster + 2 S-Adenosyl-L-methionine + 2 Reduced [2Fe-2S] ferredoxin + 8 H+ <=> Enzyme N6-(dihydrolipoyl)lysine + [Fe-S] cluster scaffold protein + 2 Hydrogen sulfide + 4 Fe2+ + 2 L-Methionine + 2 5'-Deoxyadenosine + 2 Oxidized [2Fe-2S] ferredoxin (R12423, EC 2.8.1.8). Catalysed by lipoyl synthase: lipA (MOV08_29445).
Step 3: From the substrate of step 1: Octanoyl-[acp] => [Glycine cleavage system H]-N6-octanoyl-L-lysine. Octanoyl-[acp] + Glycine cleavage system H <=> [Glycine cleavage system H]-N6-octanoyl-L-lysine + Acyl-carrier protein (R12428, EC 2.3.1.181). Catalysed by lipoyl(octanoyl) transferase: lipB.
Step 4: [Glycine cleavage system H]-N6-octanoyl-L-lysine => Dihydrolipoylprotein. [Glycine cleavage system H]-N6-octanoyl-L-lysine + [Fe-S] cluster scaffold protein carrying a [4Fe-4S]2+ cluster + 2 S-Adenosyl-L-methionine + 2 Reduced [2Fe-2S] ferredoxin + 8 H+ <=> Dihydrolipoylprotein + [Fe-S] cluster scaffold protein + 2 Hydrogen sulfide + 4 Fe2+ + 2 L-Methionine + 2 5'-Deoxyadenosine + 2 Oxidized [2Fe-2S] ferredoxin (R12424, EC 2.8.1.8). Catalysed by lipoyl synthase: lipA.

[Cobalamin biosynthesis, anaerobic, uroporphyrinogen III => sirohydrochlorin => cobyrinate a,c-diamide (module M00924, partly present)]
Step 1: Uroporphyrinogen III => Precorrin 2. Reaction R03194 (cobA, MOV08_22955), as in step 6 of module M00846.
Step 2: Precorrin 2 => Sirohydrochlorin. Reaction R03947 (cobA), as in step 7 of module M00846.
Step 3: Sirohydrochlorin => Cobalt-sirohydrochlorin. Sirohydrochlorin + Cobalt ion <=> Cobalt-sirohydrochlorin + 2 H+ (R05807, EC 4.99.1.3). Catalysed by sirohydrochlorin cobaltochelatase: MOV08_30940.
Step 4: Cobalt-sirohydrochlorin => Cobalt-factor III. Cobalt-sirohydrochlorin + S-Adenosyl-L-methionine <=> Cobalt-factor III + S-Adenosyl-L-homocysteine (R05808, EC 2.1.1.151). Catalysed by precorrin-2 C20-methyltransferase / precorrin-3B C17-methyltransferase: cobJ (MOV08_22005).
Step 5: Cobalt-factor III => Cobalt-precorrin 4. Reaction R11580. No gene is listed for this step.
Step 6: Cobalt-precorrin 4 => Cobalt-precorrin 5A. Cobalt-precorrin 4 + S-Adenosyl-L-methionine <=> Cobalt-precorrin 5A + S-Adenosyl-L-homocysteine (R05810, EC 2.1.1.271). Catalysed by precorrin-4/cobalt-precorrin-4 C11-methyltransferase: cobM (MOV08_21985).
Step 7: Cobalt-precorrin 5A => Cobalt-precorrin 5B. Reaction R07772. No gene is listed for this step.
Step 8: Cobalt-precorrin 5B => Cobalt-precorrin 6. Cobalt-precorrin 5B + S-Adenosyl-L-methionine <=> Cobalt-precorrin 6 + S-Adenosyl-L-homocysteine (R07773, EC 2.1.1.195). Catalysed by cobalt-precorrin-5B (C1)-methyltransferase: MOV08_21995.
Step 9: Cobalt-precorrin 6 => Cobalt-dihydro-precorrin 6. Cobalt-precorrin 6 + NADH + H+ <=> Cobalt-dihydro-precorrin 6 + NAD+ (R05812, EC 1.3.1.106). Catalysed by precorrin-6A/cobalt-precorrin-6A reductase: MOV08_22000.
Step 10: Cobalt-dihydro-precorrin 6 => Cobalt-precorrin 7. Cobalt-dihydro-precorrin 6 + S-Adenosyl-L-methionine <=> Cobalt-precorrin 7 + S-Adenosyl-L-homocysteine + CO2 (R07774, EC 2.1.1.196). Catalysed by precorrin-6B C5,15-methyltransferase / cobalt-precorrin-6B C5,C15-methyltransferase: cbiE (MOV08_21980), cbiE (MOV08_32785).
Step 11: Cobalt-precorrin 7 => Cobalt-precorrin 8. Cobalt-precorrin 7 + S-Adenosyl-L-methionine <=> Cobalt-precorrin 8 + S-Adenosyl-L-homocysteine (R07775, EC 2.1.1.289). Catalysed by precorrin-6B C5,15-methyltransferase / cobalt-precorrin-6B C5,C15-methyltransferase: cbiE.
Step 12: Cobalt-precorrin 8 <=> Cobyrinate (R05814, EC 5.4.99.60). Catalysed by precorrin-8X/cobalt-precorrin-8 methylmutase: MOV08_22010.
Step 13: Cobyrinate => Cob(II)yrinate a,c diamide. Cobyrinate + 2 L-Glutamine + 2 ATP + 2 H2O <=> Cob(II)yrinate a,c diamide + 2 L-Glutamate + 2 ADP + 2 Orthophosphate (R05815, EC 6.3.5.11). Catalysed by cobyrinic acid a,c-diamide synthase: MOV08_30950.

[Cobalamin biosynthesis, aerobic, uroporphyrinogen III => precorrin 2 => cobyrinate a,c-diamide (module M00925, partly present)]
Step 1: Uroporphyrinogen III => Precorrin 2. Reaction R03194 (cobA, MOV08_22955), as in step 6 of module M00846.
Step 2: Precorrin 2 => Precorrin 3A. S-Adenosyl-L-methionine + Precorrin 2 <=> S-Adenosyl-L-homocysteine + Precorrin 3A + H+ (R03948, EC 2.1.1.130). Catalysed by precorrin-2 C20-methyltransferase / precorrin-3B C17-methyltransferase: cobJ.
Step 3: Precorrin 3A => Precorrin 3B. Precorrin 3A + Oxygen + NADH + H+ <=> Precorrin 3B + NAD+ + H2O (R05217, EC 1.14.13.83). Catalysed by precorrin-3B synthase: cobG (MOV08_22015).
Step 4: Precorrin 3B => Precorrin 4. S-Adenosyl-L-methionine + Precorrin 3B <=> S-Adenosyl-L-homocysteine + Precorrin 4 (R05180, EC 2.1.1.131). Catalysed by precorrin-2 C20-methyltransferase / precorrin-3B C17-methyltransferase: cobJ.
Step 5: Precorrin 4 => Precorrin 5. S-Adenosyl-L-methionine + Precorrin 4 <=> S-Adenosyl-L-homocysteine + Precorrin 5 (R05181, EC 2.1.1.133). Catalysed by precorrin-4/cobalt-precorrin-4 C11-methyltransferase: cobM.
Step 6: Precorrin 5 => Precorrin 6X. Reaction R05219. No gene is listed for this step.
Step 7: Precorrin 6X => Precorrin 6Y. Precorrin 6Y + NADP+ <=> Precorrin 6X + NADPH + H+ (R05150, EC 1.3.1.54). Catalysed by precorrin-6A/cobalt-precorrin-6A reductase: MOV08_22000.
Step 8: Precorrin 6Y => Precorrin 8X. 2 S-Adenosyl-L-methionine + Precorrin 6Y <=> 2 S-Adenosyl-L-homocysteine + Precorrin 8X + CO2 (R05149, EC 2.1.1.132). Catalysed by precorrin-6B C5,15-methyltransferase / cobalt-precorrin-6B C5,C15-methyltransferase: cbiE.
Step 9: Precorrin 8X <=> Hydrogenobyrinate (R05177, EC 5.4.99.61). Catalysed by precorrin-8X/cobalt-precorrin-8 methylmutase: MOV08_22010.
Step 10: Hydrogenobyrinate => Hydrogenobyrinate a,c diamide. Hydrogenobyrinate + 2 L-Glutamine + 2 ATP + 2 H2O <=> Hydrogenobyrinate a,c diamide + 2 Orthophosphate + 2 L-Glutamate + 2 ADP (R05224, EC 6.3.5.9). Catalysed by cobyrinic acid a,c-diamide synthase: MOV08_30950.
Step 11: Hydrogenobyrinate a,c diamide => Cob(II)yrinate a,c diamide. Hydrogenobyrinate a,c diamide + Cobalt ion + ATP + H2O <=> Cob(II)yrinate a,c diamide + Orthophosphate + ADP + H+ (R05227, EC 6.6.1.2). Catalysed by cobaltochelatase CobN: cobN (MOV08_22020).

[Heme biosynthesis, plants and bacteria, glutamate => heme (module M00121, partly present)]
Step 1: L-Glutamate => L-Glutamyl-tRNA(Glu). tRNA(Glu) + L-Glutamate + ATP <=> L-Glutamyl-tRNA(Glu) + Diphosphate + AMP (R05578, EC 6.1.1.17). Catalysed by glutamyl-tRNA synthetase: gltX (MOV08_13725).
Step 2: L-Glutamyl-tRNA(Glu) => (S)-4-Amino-5-oxopentanoate. Reaction R04109 (MOV08_22945), as in step 1 of module M00926.
Step 3: (S)-4-Amino-5-oxopentanoate => 5-Aminolevulinate. Reaction R02272 (hemL, MOV08_38390), as in step 2 of module M00926.
Step 4: 5-Aminolevulinate => Porphobilinogen. Reaction R00036 (hemB), as in step 3 of module M00926.
